Phenylalanine, tyrosine and tryptophan biosynthesis in an organism or community that the file does not name
Subsystem of Model Exported from COBRA Toolbox (emilpaulitz/PCM), a genome-scale metabolic model of an organism or community that the file does not name. It holds 16 reactions and 19 genes.

reaction | equation | compartment | EC | gene rule | PMID
R00733: L-arogenate:NADP+ oxidoreductase | NADP+ + Arogenate => NADPH + CO2, carbon dioxide + L-Tyrosine | chloroplast | 1.3.1.78 | ATAre_2_1G24380 | -
R01373: prephenate hydro-lyase (decarboxylating; phenylpyruvate-forming) | H+, proton + Prephenate <=> H2O, water + CO2, carbon dioxide + Phenylpyruvate | chloroplast | 4.2.1.91, 4.2.1.51 | ATAre_2_1G17040 or ATAre_2_2G27000 or ATAre_2_3G16870 or ATAre_2_5G29260 | -
R00985: chorismate pyruvate-lyase (amino-accepting; anthranilate-forming) | Ammonia + Chorismate <=> H2O, water + Pyruvate + H+, proton + Anthranilate | chloroplast | 4.1.3.27 | ATAre_2_5G56100 | -
R02340: (1S,2R)-1-C-(indol-3-yl)glycerol 3-phosphate D-glyceraldehyde-3-phosphate-lyase | Indoleglycerol phosphate <=> 2 H+, proton + Glyceraldehyde 3-phosphate + Indole | chloroplast | 4.2.1.20, 4.1.2.8 | (ATAre_2_3G49800 and ATAre_2_4G33940) or (ATAre_2_3G49800 and ATAre_2_5G53070) | -
R03509: N-(5-Phospho-beta-D-ribosyl)anthranilate ketol-isomerase | 3 H+, proton + N-(5-Phospho-D-ribosyl)anthranilate => 1-(2-Carboxyphenylamino)-1-deoxy-D-ribulose 5-phosphate | chloroplast | 5.3.1.24 | ATAre_2_1G36060 or ATAre_2_5G14350 | -
R03508: 1-(2-Carboxyphenylamino)-1-deoxy-D-ribulose-5-phosphate carboxy-lyase(cyclizing) | 1-(2-Carboxyphenylamino)-1-deoxy-D-ribulose 5-phosphate => H2O, water + CO2, carbon dioxide + Indoleglycerol phosphate | chloroplast | 4.1.1.48 | - | -
R02722: L-serine hydro-lyase [adding 1-C-(indol-3-yl)glycerol 3-phosphate; L-tryptophan and glyceraldehyde-3-phosphate-forming] | Serine + Indoleglycerol phosphate => H2O, water + L-Tryptophan + 2 H+, proton + Glyceraldehyde 3-phosphate | chloroplast | 4.2.1.20 | (ATAre_2_3G49800 and ATAre_2_4G33940) or (ATAre_2_3G49800 and ATAre_2_5G53070) | -
AGNDA_h: AGN dehydratase | H+, proton + Arogenate => H2O, water + CO2, carbon dioxide + Phenylalanine | chloroplast | 4.2.1.91 | ATAre_2_1G17040 or ATAre_2_2G27000 or ATAre_2_3G16870 or ATAre_2_5G29260 | -
R00694: L-Phenylalanine:2-oxoglutarate aminotransferase | alpha-Ketoglutarate, 2-Oxoglutarate + Phenylalanine <=> Glutamate + Phenylpyruvate | chloroplast | 2.6.1.1, 2.6.1.9 | ATAre_2_2G21970 or ATAre_2_4G38760 | -
R07276: L-arogenate:2-oxoglutarate aminotransferase | alpha-Ketoglutarate, 2-Oxoglutarate + Arogenate <=> Glutamate + Prephenate | chloroplast | 2.6.1.79 | ATAre_2_2G21970 | -
R01715: Chorismate pyruvatemutase | Chorismate <=> Prephenate | chloroplast | 5.4.99.5 | ATAre_2_3G38250 | -
R01730: prephenate:NADP+ oxidoreductase(decarboxylating) | NADP+ + H+, proton + Prephenate => NADPH + CO2, carbon dioxide + 3-(4-Hydroxyphenyl)pyruvate | chloroplast | 1.3.1.13 | - | -
R01731: L-arogenate:2-oxoglutarate aminotransferase | Oxaloacetate + Arogenate <=> Aspartate + Prephenate | chloroplast | 2.6.1.57, 2.6.1.78 | At2g22250 | -
R00674: L-serine hydro-lyase (adding indole; L-tryptophan-forming) | Serine + Indole => H2O, water + L-Tryptophan | chloroplast | 4.2.1.20 | (ATAre_2_3G49800 and ATAre_2_4G33940) or (ATAre_2_3G49800 and ATAre_2_5G53070) | -
R01073: N-(5-Phospho-D-ribosyl)anthranilate:pyrophosphate phosphoribosyl-transferase | Diphosphate, Pyrophosphate + N-(5-Phospho-D-ribosyl)anthranilate <=> Anthranilate + 5-Phosphoribosyl 1-pyrophosphate | chloroplast | 2.4.2.18 | ATAre_2_5G25490 | -
R00986: Chorismate pyruvate-lyase (amino-accepting) | Glutamine + Chorismate => Pyruvate + Glutamate + H+, proton + Anthranilate | chloroplast | 4.1.3.27 | (ATAre_2_2G28700 and At3g55870 and ATAre_2_5G56100) or (ATAre_2_2G28700 and ATAre_2_5G14480 and ATAre_2_5G56100) | -